A KEGG organism pathway
Organism: Singulisphaera chitinilytica PoT
Projected from a reference pathway through KEGG orthologs, so not all of it need apply to this organism.
Only part of this genome's gene assignments is listed here.

[Reaction sequence 1 (genes listed for only part of it)]
Step 1: beta-D-Glucose 6-phosphate => D-Glucono-1,5-lactone 6-phosphate. Reaction R02736 or R10907.
Step 2: D-Glucono-1,5-lactone 6-phosphate => 6-Phospho-D-gluconate. Reaction R02035.
Step 3: 6-Phospho-D-gluconate => D-Ribulose 5-phosphate. 6-Phospho-D-gluconate + NADP+ <=> D-Ribulose 5-phosphate + CO2 + NADPH + H+ (R01528, EC 1.1.1.44). Catalysed by 6-phosphogluconate dehydrogenase: gnd (ACOYYX_05085). Alternatively: 6-Phospho-D-gluconate + NAD+ <=> D-Ribulose 5-phosphate + CO2 + NADH + H+ (R10221, EC 1.1.1.343). Catalysed by 6-phosphogluconate dehydrogenase: gnd.

The pathway described above: Carbon metabolism - Singulisphaera chitinilytica PoT
KEGG pathway scht01200
Class: Pathway map
